A KEGG organism pathway
Organism: Xanthomonas campestris pv. campestris 8004 (Prokaryotes > Bacteria > other Gammaproteobacteria > Xanthomonas)
Projected from a reference pathway through KEGG orthologs, so not all of it need apply to this organism.

## Genes
XC_3873: D-alanyl-D-alanine dipeptidase [K08641; EC 3.4.13.22]
XC_3508: D-alanine-D-alanine ligase B [K01921; EC 6.3.2.4]
XC_0232: D-alanine-D-alanine ligase A [K01921; EC 6.3.2.4]
XC_3718: alanine racemase [K01775; EC 5.1.1.1]
XC_3513: UDP-N-acetylmuramoylalanyl-D-glutamyl-2,6-diaminopimelate-D-alanyl-D-alanyl ligase [K01929; EC 6.3.2.10]
XC_3512: phospho-N-acetylmuramoyl-pentapeptide-transferase [K01000; EC 2.7.8.13]
XC_3510: UDP-N-acetylglucosamine-N-acetylmuramyl-(pentapeptide) pyrophosphoryl-undecaprenol N-acetylglucosamine transferase [K02563; EC 2.4.1.227]
XC_3111: conserved hypothetical protein [K07260; EC 3.4.17.14]

The pathway described above: Vancomycin resistance - Xanthomonas campestris pv. campestris 8004
KEGG pathway xcb01502
Class: Human Diseases > Drug resistance: antimicrobial

Vancomycin (VCM) is a glycopeptide antibiotic agent that inhibits the synthesis of peptidolgycan in the production of bacterial cell walls. It is active in most Gram-positive bacteria and acts by binding to the D-Ala-D-Ala C-terminus of pentapeptide, thus blocking the addition of subunits to the peptidoglycan backbone. The resistance to VCM was first described among enterococci in the late 1980s in Europe. Subsequently, vancomycin-resistant enteococci (VRE) have been observed in many countries. The genes encoding resistance are carried on plasmids that can tranfer themselves from cell to cell and on tranponsons that can jump from plamids to the chromosome. Up to now, at least six resistance operon types are characterized, namely VanA, VanB, VanC, VanD, VanE and VanG. The VanA and VanB operons are detected on plasmids or in the chromosome, whereas the rest are found in the chromosome. In addition, Streptomyces, which is non-pathogenic, non-glycopeptide-producing actinomycete, also shows high-level resistance to VCM. In Streptomyces, novel genes (vanK and vanJ) are characterized with no counterparts found in the resistance clusters of pathogenic bacteria. The expression of vancomycin resistance pathway is induced by the VanS-VanR two component system, and D-Ala-D-Lac or D-Ala-D-Ser dipsipeptides are formed in place of D-Ala-D-Ala dipeptide. Thus, VCM cannot bind to pentadepsipeptide[D-Lac] or pentadepsipeptide[D-Ser]. The D-Ala-D-Lac variation shows high levels of resistance to VCM, especially in VanA type, wheras the D-Ala-D-Ser variation shows low levels of resistance. The modified pepidoglycan can interact with cross-linking enzymes (PBPs), thus cell wall is successfully formed.

## Related pathways
Peptidoglycan biosynthesis
